One subsystem of 488.146 (emmamglass/PATHGENN), a genome-scale metabolic model of Neisseria mucosa: 3 reactions and 4 genes.
The model file names no subsystems; reactions are grouped by the subsystem or pathway that their identifiers have in BiGG, VMH, KEGG or MetaCyc, so a group may be only a fragment of its pathway.
Identifiers like nsf:FAH66_06255 are KEGG genes, often of other species, which seem to stand in for this genome's matching genes.

- L-Glutamate ⇌ D-Glutamate in the cytosol. Glutamate Racemase (EC 5.1.1.3), encoded by nsf:FAH66_06255.
- UDP-N-acetylmuramoyl-L-alanine + ATP + D-Glutamate → UDP-N-acetylmuramoyl-L-alanyl-D-glutamate + ADP + Phosphate + H+ in the cytosol. UDP-N-acetylmuramoyl-L-alanine:D-glutamate ligase(ADP-forming) (EC 6.3.2.9), encoded by nsi:A6J88_02275.
- UDP-MurNAc + ATP + L-Alanine → UDP-N-acetylmuramoyl-L-alanine + ADP + Phosphate + H+ in the cytosol. UDP-N-acetylmuramate:L-alanine ligase (ADP-forming) (EC 6.3.2.8), encoded by rto:RTO_14700 or nfv:FAH67_07920.

Genes: nsf:FAH66_06255, rto:RTO_14700, nfv:FAH67_07920, nsi:A6J88_02275

Subsystem: D-Glutamine and D-glutamate metabolism